Glycerophospholipid metabolism in Bacillus indicus DSM 16189
Subsystem of EMBL GEMs Bacillus indicus DSM 16189, a genome-scale metabolic model of Bacillus indicus DSM 16189. It holds 74 reactions and 14 genes.
The model file names no subsystems; reactions are grouped by the subsystem or pathway that their identifiers have in BiGG, VMH, KEGG or MetaCyc, so a group may be only a fragment of its pathway.

- 2-Acyl-sn-glycero-3-phosphoethanolamine (n-C14:1) + ATP + Tetradecenoate (n-C14:1) -> AMP + Phosphatidylethanolamine (ditetradec-7-enoyl, n-C14:1) + Diphosphate in the cytosol. 2-acyl-glycerophospho-ethanolamine acyltransferase (n-C14:1), no gene assigned.
- H+ + Cis-octadec-11-enoyl-[acyl-carrier protein] (n-C18:1) + Phosphate -> Acyl carrier protein + Octadecanoyl-phosphate (n-C18:1) in the cytosol. Acyl-(acyl carrier protein):phosphate acyltransferase (C18:1), no gene assigned.
- Glycerol 3-phosphate + Octadecanoyl-phosphate (n-C18:1) -> 1-octadec-11-enoyl-sn-glycerol 3-phosphate + H+ + Phosphate in the cytosol. Acyl-phosphate:glycerol-3-phosphate acyltransferase (C18:1), encoded by WP_029565673.1.
- 1-octadec-11-enoyl-sn-glycerol 3-phosphate + Cis-octadec-11-enoyl-[acyl-carrier protein] (n-C18:1) -> Acyl carrier protein + 1,2-dioctadec-11-enoyl-sn-glycerol 3-phosphate in the cytosol. 1-octadec-7-enoyl-sn-glycerol 3-phosphate O-acyltransferase (n-C18:1) (EC 2.3.1.51), encoded by WP_029280221.1 or WP_029565982.1.
- CTP + H+ + 1,2-dioctadec-11-enoyl-sn-glycerol 3-phosphate -> CDP-1,2-dioctadec-11-enoylglycerol + Diphosphate in the cytosol. CDP-diacylglycerol synthetase (n-C18:1) (EC 2.7.7.41), encoded by WP_029566851.1.
- CDP-1,2-dioctadec-11-enoylglycerol + Glycerol 3-phosphate -> CMP + H+ + Phosphatidylglycerophosphate (dioctadec-11-enoyl, n-C18:1) in the cytosol. Phosphatidylglycerol synthase (n-C18:1) (EC 2.7.8.5), no gene assigned.
- H2O + Phosphatidylglycerophosphate (dioctadec-11-enoyl, n-C18:1) -> Phosphatidylglycerol (dioctadec-11-enoyl, n-C18:1) + Phosphate in the cytosol. Phosphatidylglycerol phosphate phosphatase (n-C18:1) (EC 3.1.3.27), no gene assigned.
- CDP-1,2-dioctadec-11-enoylglycerol + L-Serine -> CMP + H+ + Phosphatidylserine (dioctadec-11-enoyl, n-C18:1) in the cytosol. Phosphatidylserine syntase (n-C18:1) (EC 2.7.8.8), encoded by WP_029279506.1.
- H+ + Phosphatidylserine (dioctadec-11-enoyl, n-C18:1) -> CO2 + Phosphatidylethanolamine (dioctadec-11-enoyl, n-C18:1) in the cytosol. Phosphatidylserine decarboxylase (n-C18:1) (EC 4.1.1.65), no gene assigned.
- H2O + Octadecanoyl-phosphate (n-C18:1) -> 2 H+ + Octadecenoate (n-C18:1) + Phosphate in the cytosol. Acylphosphatase (C18:1), encoded by WP_029567132.1.
- 1,2-Diacyl-sn-glycerol (didodecanoyl, n-C12:0) + ATP -> ADP + H+ + 1,2-didodecanoyl-sn-glycerol 3-phosphate in the cytosol. Diacylglycerol kinase (n-C12:0), encoded by WP_029285539.1.
- CTP + H+ + 1,2-didodecanoyl-sn-glycerol 3-phosphate -> CDP-1,2-didodecanoylglycerol + Diphosphate in the cytosol. CDP-diacylglycerol synthetase (n-C12:0) (EC 2.7.7.41), encoded by WP_029566851.1.
- CDP-1,2-didodecanoylglycerol + L-Serine -> CMP + H+ + Phosphatidylserine (didodecanoyl, n-C12:0) in the cytosol. Phosphatidylserine syntase (n-C12:0) (EC 2.7.8.8), encoded by WP_029279506.1.
- H+ + Phosphatidylserine (didodecanoyl, n-C12:0) -> CO2 + Phosphatidylethanolamine (didodecanoyl, n-C12:0) in the cytosol. Phosphatidylserine decarboxylase (n-C12:0) (EC 4.1.1.65), no gene assigned.
- 1,2-Diacyl-sn-glycerol (ditetradecanoyl, n-C14:0) + ATP -> ADP + H+ + 1,2-ditetradecanoyl-sn-glycerol 3-phosphate in the cytosol. Diacylglycerol kinase (n-C14:0), encoded by WP_029285539.1.
- CTP + H+ + 1,2-ditetradecanoyl-sn-glycerol 3-phosphate -> CDP-1,2-ditetradecanoylglycerol + Diphosphate in the cytosol. CDP-diacylglycerol synthetase (n-C14:0) (EC 2.7.7.41), encoded by WP_029566851.1.
- CDP-1,2-ditetradecanoylglycerol + L-Serine -> CMP + H+ + Phosphatidylserine (ditetradecanoyl, n-C14:0) in the cytosol. Phosphatidylserine syntase (n-C14:0), encoded by WP_029279506.1.
- H+ + Phosphatidylserine (ditetradecanoyl, n-C14:0) -> CO2 + Phosphatidylethanolamine (ditetradecanoyl, n-C14:0) in the cytosol. Phosphatidylserine decarboxylase (n-C14:0), no gene assigned.
- 1,2-Diacyl-sn-glycerol (ditetradec-7-enoyl, n-C14:1) + ATP -> ADP + H+ + 1,2-ditetradec-7-enoyl-sn-glycerol 3-phosphate in the cytosol. Diacylglycerol kinase (n-C14:1), encoded by WP_029285539.1.
- 1,2-Diacyl-sn-glycerol (dihexadecanoyl, n-C16:0) + ATP -> ADP + H+ + 1,2-dihexadecanoyl-sn-glycerol 3-phosphate in the cytosol. Diacylglycerol kinase (n-C16:0) (EC 2.7.1.107), encoded by WP_029285539.1.
- CTP + H+ + 1,2-dihexadecanoyl-sn-glycerol 3-phosphate -> CDP-1,2-dihexadecanoylglycerol + Diphosphate in the cytosol. CDP-diacylglycerol synthetase (n-C16:0) (EC 2.7.7.41), encoded by WP_029566851.1.
- CDP-1,2-dihexadecanoylglycerol + Myo-Inositol -> CMP + H+ + Phosphatidyl 1D myo inositol in the cytosol. CDPPT160, encoded by WP_029281664.1.
- CDP-1,2-dihexadecanoylglycerol + L-Serine -> CMP + H+ + Phosphatidylserine (dihexadecanoyl, n-C16:0) in the cytosol. Phosphatidylserine syntase (n-C16:0) (EC 2.7.8.8), encoded by WP_029279506.1.
- H+ + Phosphatidylserine (dihexadecanoyl, n-C16:0) -> CO2 + Phosphatidylethanolamine (dihexadecanoyl, n-C16:0) in the cytosol. Phosphatidylserine decarboxylase (n-C16:0) (EC 4.1.1.65), no gene assigned.
- 1,2-Diacyl-sn-glycerol (dihexadec-9-enoyl, n-C16:1) + ATP -> ADP + H+ + 1,2-dihexadec-9-enoyl-sn-glycerol 3-phosphate in the cytosol. Diacylglycerol kinase (n-C16:1), encoded by WP_029285539.1.
- CTP + H+ + 1,2-dihexadec-9-enoyl-sn-glycerol 3-phosphate -> CDP-1,2-dihexadec-9-enoylglycerol + Diphosphate in the cytosol. CDP-diacylglycerol synthetase (n-C16:1) (EC 2.7.7.41), encoded by WP_029566851.1.
- CDP-1,2-dihexadec-9-enoylglycerol + L-Serine -> CMP + H+ + Phosphatidylserine (dihexadec-9-enoyl, n-C16:1) in the cytosol. Phosphatidylserine syntase (n-C16:1) (EC 2.7.8.8), encoded by WP_029279506.1.
- H+ + Phosphatidylserine (dihexadec-9-enoyl, n-C16:1) -> CO2 + Phosphatidylethanolamine (dihexadec-9enoyl, n-C16:1) in the cytosol. Phosphatidylserine decarboxylase (n-C16:1) (EC 4.1.1.65), no gene assigned.
- 1,2-Diacyl-sn-glycerol (dioctadecanoyl, n-C18:0) + ATP -> ADP + H+ + 1,2-dioctadecanoyl-sn-glycerol 3-phosphate in the cytosol. Diacylglycerol kinase (n-C18:0), encoded by WP_029285539.1.
- CTP + H+ + 1,2-dioctadecanoyl-sn-glycerol 3-phosphate -> CDP-1,2-dioctadecanoylglycerol + Diphosphate in the cytosol. CDP-diacylglycerol synthetase (n-C18:0) (EC 2.7.7.41), encoded by WP_029566851.1.
- CDP-1,2-dioctadecanoylglycerol + L-Serine -> CMP + H+ + Phosphatidylserine (dioctadecanoyl, n-C18:0) in the cytosol. Phosphatidylserine syntase (n-C18:0) (EC 2.7.8.8), encoded by WP_029279506.1.
- H+ + Phosphatidylserine (dioctadecanoyl, n-C18:0) -> CO2 + Phosphatidylethanolamine (dioctadecanoyl, n-C18:0) in the cytosol. Phosphatidylserine decarboxylase (n-C18:0) (EC 4.1.1.65), no gene assigned.
- 1,2-Diacyl-sn-glycerol (dioctadec-11-enoyl, n-C18:1) + ATP -> ADP + H+ + 1,2-dioctadec-11-enoyl-sn-glycerol 3-phosphate in the cytosol. Diacylglycerol kinase (n-C18:1), encoded by WP_029285539.1.
- 2-Acyl-sn-glycero-3-phosphoethanolamine (n-C12:0) + H2O -> Dodecanoate (n-C12:0) + Sn-Glycero-3-phosphoethanolamine + H+ in the cytosol. Lysophospholipase L2 (2-acylglycerophosphoethanolamine, n-C12:0), no gene assigned.
- 2-Acyl-sn-glycero-3-phosphoglycerol (n-C12:0) + ATP + Dodecanoate (n-C12:0) -> AMP + Phosphatidylglycerol (didodecanoyl, n-C12:0) + Diphosphate in the cytosol. 2-acyl-glycerophospho-glycerol acyltransferase (n-C12:0), no gene assigned.
- Sn-Glycero-3-phosphoethanolamine + H2O -> Ethanolamine + Glycerol 3-phosphate + H+ in the cytosol. Glycerophosphodiester phosphodiesterase (Glycerophosphoethanolamine) (EC 3.1.4.46), encoded by WP_081414122.1 or WP_087946295.1.
- Dodecanoyl-ACP (n-C12:0ACP) + Glycerol 3-phosphate -> 1-dodecanoyl-sn-glycerol 3-phosphate + Acyl carrier protein in the cytosol. Glycerol-3-phosphate acyltransferase (C12:0) (EC 2.3.1.15), encoded by WP_029281400.1.
- 1-dodecanoyl-sn-glycerol 3-phosphate + Dodecanoyl-ACP (n-C12:0ACP) -> Acyl carrier protein + 1,2-didodecanoyl-sn-glycerol 3-phosphate in the cytosol. 1-tetradecanoyl-sn-glycerol 3-phosphate O-acyltransferase (n-C12:0) (EC 2.3.1.51), encoded by WP_029565982.1.
- Glycerol 3-phosphate + Myristoyl-ACP (n-C14:0ACP) -> 1-tetradecanoyl-sn-glycerol 3-phosphate + Acyl carrier protein in the cytosol. Glycerol-3-phosphate acyltransferase (C14:0) (EC 2.3.1.15), encoded by WP_029281400.1.
- 1-tetradecanoyl-sn-glycerol 3-phosphate + Myristoyl-ACP (n-C14:0ACP) -> Acyl carrier protein + 1,2-ditetradecanoyl-sn-glycerol 3-phosphate in the cytosol. 1-tetradecanoyl-sn-glycerol 3-phosphate O-acyltransferase (n-C14:0) (EC 2.3.1.51), encoded by WP_029565982.1.
- Glycerol 3-phosphate + Palmitoyl-ACP (n-C16:0ACP) -> 1-hexadecanoyl-sn-glycerol 3-phosphate + Acyl carrier protein in the cytosol. Glycerol-3-phosphate acyltransferase (C16:0) (EC 2.3.1.15), encoded by WP_029281400.1.
- 1-hexadecanoyl-sn-glycerol 3-phosphate + Palmitoyl-ACP (n-C16:0ACP) -> Acyl carrier protein + 1,2-dihexadecanoyl-sn-glycerol 3-phosphate in the cytosol. 1-hexadecanoyl-sn-glycerol 3-phosphate O-acyltransferase (n-C16:0) (EC 2.3.1.51), encoded by WP_029280221.1 or WP_029565982.1.
- Glycerol 3-phosphate + Cis-hexadec-9-enoyl-[acyl-carrier protein] (n-C16:1) -> 1-hexadec-9-enoyl-sn-glycerol 3-phosphate + Acyl carrier protein in the cytosol. Glycerol-3-phosphate acyltransferase (C16:1) (EC 2.3.1.15), encoded by WP_029281400.1.
- 1-hexadec-9-enoyl-sn-glycerol 3-phosphate + Cis-hexadec-9-enoyl-[acyl-carrier protein] (n-C16:1) -> Acyl carrier protein + 1,2-dihexadec-9-enoyl-sn-glycerol 3-phosphate in the cytosol. 1-hexadec-7-enoyl-sn-glycerol 3-phosphate O-acyltransferase (n-C16:1) (EC 2.3.1.51), encoded by WP_029280221.1 or WP_029565982.1.
- Glycerol 3-phosphate + Octadecanoyl-ACP (n-C18:0ACP) -> 1-octadecanoyl-sn-glycerol 3-phosphate + Acyl carrier protein in the cytosol. Glycerol-3-phosphate acyltransferase (C18:0) (EC 2.3.1.15), encoded by WP_029281400.1.
- 1-octadecanoyl-sn-glycerol 3-phosphate + Octadecanoyl-ACP (n-C18:0ACP) -> Acyl carrier protein + 1,2-dioctadecanoyl-sn-glycerol 3-phosphate in the cytosol. 1-octadecanoyl-sn-glycerol 3-phosphate O-acyltransferase (n-C18:0) (EC 2.3.1.51), encoded by WP_029280221.1 or WP_029565982.1.
- Glycerol 3-phosphate + Cis-octadec-11-enoyl-[acyl-carrier protein] (n-C18:1) -> 1-octadec-11-enoyl-sn-glycerol 3-phosphate + Acyl carrier protein in the cytosol. Glycerol-3-phosphate acyltransferase (C18:1) (EC 2.3.1.15), encoded by WP_029281400.1.
- Glycerol 3-phosphate + NAD+ <-> Dihydroxyacetone phosphate + H+ + NADH in the cytosol. Glycerol-3-phosphate dehydrogenase (NAD) (EC 1.1.1.94), encoded by WP_029566057.1.
- Glycerol 3-phosphate + Menaquinone 7 -> Dihydroxyacetone phosphate + Menaquinol 7 in the cytosol. Glycerol 3 phosphate dehydrogenase  menaquinone 7, encoded by WP_029567231.1.
- 2-Acyl-sn-glycero-3-phosphoethanolamine (n-C14:0) + H2O -> Sn-Glycero-3-phosphoethanolamine + H+ + Tetradecanoate (n-C14:0) in the cytosol. Lysophospholipase L2 (2-acylglycerophosphoethanolamine, n-C14:0), no gene assigned.
- 2-Acyl-sn-glycero-3-phosphoethanolamine (n-C16:0) + H2O -> Sn-Glycero-3-phosphoethanolamine + H+ + Hexadecanoate (n-C16:0) in the cytosol. Lysophospholipase L2 (2-acylglycerophosphoethanolamine, n-C16:0) (EC 3.1.1.5), encoded by WP_029278870.1.
- 2-Acyl-sn-glycero-3-phosphoglycerol (n-C16:0) + ATP + Hexadecanoate (n-C16:0) -> AMP + Phosphatidylglycerol (dihexadecanoyl, n-C16:0) + Diphosphate in the cytosol. 2-acyl-glycerophospho-glycerol acyltransferase (n-C16:0), no gene assigned.
- 2-Acyl-sn-glycero-3-phosphoethanolamine (n-C18:0) + H2O -> Sn-Glycero-3-phosphoethanolamine + H+ + Octadecanoate (n-C18:0) in the cytosol. Lysophospholipase L2 (2-acylglycerophosphoethanolamine, n-C18:0) (EC 3.1.1.5), encoded by WP_029278870.1.
- 2-Acyl-sn-glycero-3-phosphoglycerol (n-C18:1) + H2O -> Glycerophosphoglycerol + H+ + Octadecenoate (n-C18:1) in the cytosol. Lysophospholipase L2 (2-acylglycerophosphoglycerol, n-C18:1), no gene assigned.
- Glycerophosphoglycerol + H2O -> Glycerol + Glycerol 3-phosphate + H+ in the cytosol. Glycerophosphodiester phosphodiesterase (Glycerophosphoglycerol) (EC 3.1.4.46), encoded by WP_081414122.1 or WP_087946295.1.
- H2O + 1,2-didodecanoyl-sn-glycerol 3-phosphate -> 1,2-Diacyl-sn-glycerol (didodecanoyl, n-C12:0) + Phosphate in the periplasm. Phosphatidate phosphatase (periplasmic, n-C12:0), no gene assigned.
- H2O + 1,2-ditetradecanoyl-sn-glycerol 3-phosphate -> 1,2-Diacyl-sn-glycerol (ditetradecanoyl, n-C14:0) + Phosphate in the periplasm. Phosphatidate phosphatase (periplasmic, n-C14:0), no gene assigned.
- H2O + 1,2-ditetradec-7-enoyl-sn-glycerol 3-phosphate -> 1,2-Diacyl-sn-glycerol (ditetradec-7-enoyl, n-C14:1) + Phosphate in the periplasm. Phosphatidate phosphatase (periplasmic, n-C14:1), no gene assigned.
- H2O + 1,2-dihexadecanoyl-sn-glycerol 3-phosphate -> 1,2-Diacyl-sn-glycerol (dihexadecanoyl, n-C16:0) + Phosphate in the periplasm. Phosphatidate phosphatase (periplasmic, n-C16:0) (EC 3.1.3.4), no gene assigned.
- H2O + 1,2-dihexadec-9-enoyl-sn-glycerol 3-phosphate -> 1,2-Diacyl-sn-glycerol (dihexadec-9-enoyl, n-C16:1) + Phosphate in the periplasm. Phosphatidate phosphatase (periplasmic, n-C16:1), no gene assigned.
- H2O + 1,2-dioctadecanoyl-sn-glycerol 3-phosphate -> 1,2-Diacyl-sn-glycerol (dioctadecanoyl, n-C18:0) + Phosphate in the periplasm. Phosphatidate phosphatase (periplasmic, n-C18:0), no gene assigned.
- H2O + 1,2-dioctadec-11-enoyl-sn-glycerol 3-phosphate -> 1,2-Diacyl-sn-glycerol (dioctadec-11-enoyl, n-C18:1) + Phosphate in the periplasm. Phosphatidate phosphatase (periplasmic, n-C18:1), no gene assigned.
- H2O + Phosphatidylethanolamine (didodecanoyl, n-C12:0) -> 2-Acyl-sn-glycero-3-phosphoethanolamine (n-C12:0) + Dodecanoate (n-C12:0) + H+ in the periplasm. Phospholipase A1 (phosphatidylethanolamine, n-C12:0) (periplasm), no gene assigned.
- H2O + Phosphatidylethanolamine (ditetradecanoyl, n-C14:0) -> 2-Acyl-sn-glycero-3-phosphoethanolamine (n-C14:0) + H+ + Tetradecanoate (n-C14:0) in the periplasm. Phospholipase A1 (phosphatidylethanolamine, n-C14:0) (periplasm), no gene assigned.
- H2O + Phosphatidylethanolamine (ditetradec-7-enoyl, n-C14:1) -> 2-Acyl-sn-glycero-3-phosphoethanolamine (n-C14:1) + H+ + Tetradecenoate (n-C14:1) in the periplasm. Phospholipase A1 (phosphatidylethanolamine, n-C14:1) (periplasm), no gene assigned.
- H2O + Phosphatidylethanolamine (dihexadecanoyl, n-C16:0) -> 2-Acyl-sn-glycero-3-phosphoethanolamine (n-C16:0) + H+ + Hexadecanoate (n-C16:0) in the periplasm. Phospholipase A1 (phosphatidylethanolamine, n-C16:0) (periplasm) (EC 3.1.1.32), no gene assigned.
- H2O + Phosphatidylethanolamine (dioctadecanoyl, n-C18:0) -> 2-Acyl-sn-glycero-3-phosphoethanolamine (n-C18:0) + H+ + Octadecanoate (n-C18:0) in the periplasm. Phospholipase A1 (phosphatidylethanolamine, n-C18:0) (periplasm) (EC 3.1.1.32), no gene assigned.
- H2O + Phosphatidylglycerol (didodecanoyl, n-C12:0) -> 2-Acyl-sn-glycero-3-phosphoglycerol (n-C12:0) + Dodecanoate (n-C12:0) + H+ in the periplasm. Phospholipase A1 (phosphatidylglycerol, n-C12:0) (periplasm), no gene assigned.
- H2O + Phosphatidylglycerol (dihexadecanoyl, n-C16:0) -> 2-Acyl-sn-glycero-3-phosphoglycerol (n-C16:0) + H+ + Hexadecanoate (n-C16:0) in the periplasm. Phospholipase A1 (phosphatidylglycerol, n-C16:0) (periplasm), no gene assigned.
- H2O + Phosphatidylglycerol (dioctadec-11-enoyl, n-C18:1) -> 2-Acyl-sn-glycero-3-phosphoglycerol (n-C18:1) + H+ + Octadecenoate (n-C18:1) in the periplasm. Phospholipase A1 (phosphatidylglycerol, n-C18:1) (periplasm), no gene assigned.
- H2O + Phosphatidylethanolamine (dihexadec-9enoyl, n-C16:1) -> 1-Acyl-sn-glycero-3-phosphoethanolamine (n-C16:1) + H+ + Hexadecenoate (n-C16:1) in the periplasm. Phospholipase A2 (phosphatidylethanolamine, n-C16:1) (periplasm), no gene assigned.
- 1-Acyl-sn-glycero-3-phosphoethanolamine (n-C16:1) + H2O -> Sn-Glycero-3-phosphoethanolamine + H+ + Hexadecenoate (n-C16:1) in the periplasm. Lysophospholipase L1 (2-acylglycerophosphoethanolamine, n-C16:1) (periplasm), no gene assigned.
- H2O + Phosphatidylethanolamine (dioctadec-11-enoyl, n-C18:1) -> 1-Acyl-sn-glycero-3-phosphoethanolamine (n-C18:1) + H+ + Octadecenoate (n-C18:1) in the periplasm. Phospholipase A2 (phosphatidylethanolamine, n-C18:1) (periplasm), no gene assigned.
- 1-Acyl-sn-glycero-3-phosphoethanolamine (n-C18:1) + H2O -> Sn-Glycero-3-phosphoethanolamine + H+ + Octadecenoate (n-C18:1) in the periplasm. Lysophospholipase L1 (2-acylglycerophosphoethanolamine, n-C18:1) (periplasm), no gene assigned.